NAD in an organism or community that the file does not name
Subsystem of iFap484 (opencobra/cobratoolbox), a genome-scale metabolic model of an organism or community that the file does not name. It holds 8 reactions and 22 genes.

1. Nicotinic acid transport via diffusion (extracellular to periplasm) (NACtex1)
   Nicotinate_C6H5NO2 [cytosol] ⇌ Nicotinate_C6H5NO2 [extracellular space]
   Genes: FAEPRAA2165_02602

2. thioredoxin reductase (NADPH) (TRDR), EC 1.8.1.9
   H+ + NADPH_C21H30N7O17P3 + Oxidized thioredoxin_X → NADP+_C21H28N7O17P3 + Reduced thioredoxin_XH2  (cytosol)
   Genes: FAEPRAA2165_02756

3. NAD synthase (Ammonium) (RHEA_24387), EC 6.3.5.1
   ATP_C10H16N5O13P3 + H2O_H2O + L-Glutamine_C5H10N2O3 + Deamino-NAD+_C21H26N6O15P2 → H+ + NAD+_C21H27N7O14P2 + Diphosphate_H4O7P2 + AMP_C10H14N5O7P + L-Glutamate_C5H9NO4  (cytosol)
   Genes: FAEPRAA2165_00961

4. nicotinate-nucleotide adenylyltransferase (NNATr), EC 2.7.7.18
   ATP_C10H16N5O13P3 + H+ + Nicotinate D-ribonucleotide_C11H14NO9P ⇌ Diphosphate_H4O7P2 + Deamino-NAD+_C21H26N6O15P2  (cytosol)
   Genes: FAEPRAA2165_01675

5. polyphosphate kinase (PPK2r), EC 2.7.4.1
   ATP_C10H16N5O13P3 + Diphosphate_H4O7P2 ⇌ ADP_C10H15N5O10P2 + Inorganic triphosphate_O10P3  (cytosol)
   Genes: FAEPRAA2165_02395

6. ATP synthase (four protons for one ATP) (periplasm) (ATPS4rpp), EC 3.6.3.14
   ADP_C10H15N5O10P2 [cytosol] + Phosphate_H3O4P [cytosol] + 4 H+ [extracellular space] → ATP_C10H16N5O13P3 [cytosol] + 3 H+ [cytosol] + H2O_H2O [cytosol]
   Genes: FAEPRAA2165_00703 and FAEPRAA2165_00704 and FAEPRAA2165_00707 and FAEPRAA2165_00708 and FAEPRAA2165_00709 and FAEPRAA2165_00710 and FAEPRAA2165_00711 and FAEPRAA2165_01798 and FAEPRAA2165_01799 and FAEPRAA2165_01800 and FAEPRAA2165_01801 and FAEPRAA2165_01802 and FAEPRAA2165_01803 and FAEPRAA2165_01804 and FAEPRAA2165_00705 and FAEPRAA2165_00706 Closed in the default model.

7. nicotinic acid mononucleotide pyrophosphorylase (NAMNPP), EC 2.4.2.11
   ATP_C10H16N5O13P3 + H2O_H2O + 5-Phospho-alpha-D-ribose 1-diphosphate_C5H13O14P3 + Nicotinate_C6H5NO2 → ADP_C10H15N5O10P2 + Phosphate_H3O4P + Diphosphate_H4O7P2 + Nicotinate D-ribonucleotide_C11H14NO9P  (cytosol)
   Genes: FAEPRAA2165_01635

8. polyphosphate kinase (PPKr), EC 2.7.4.1
   ATP_C10H16N5O13P3 + Phosphate_H3O4P ⇌ ADP_C10H15N5O10P2 + Diphosphate_H4O7P2  (cytosol)
   Genes: FAEPRAA2165_02395